# Cardiolipin Biosynthesis CL(18:0/22:5(4Z,7Z,10Z,13Z,16Z)/20:4(5Z,8Z,11Z,14Z)/20:5(5Z,8Z,11Z,14Z,17Z)) (SMP0651311)

Organism: Rattus norvegicus
Category: Metabolite Pathway / Metabolic

## Summary
Cardiolipin (CL) is an important component of the inner mitochondrial membrane where it constitutes about 20% of the total lipid composition. It is essential for the optimal function of numerous enzymes that are involved in mitochondrial energy metabolism (Wikipedia). Cardiolipin biosynthesis occurs mainly in the mitochondria, but there also exists an alternative synthesis route for CDP-diacylglycerol that takes place in the endoplasmic reticulum. This second route may supplement this pathway. All membrane-localized enzymes are coloured dark green in the image. First, dihydroxyacetone phosphate (or glycerone phosphate) from glycolysis is used by the cytosolic enzyme glycerol-3-phosphate dehydrogenase [NAD(+)] to synthesize sn-glycerol 3-phosphate. Second, the mitochondrial outer membrane enzyme glycerol-3-phosphate acyltransferase esterifies an acyl-group to the sn-1 position of sn-glycerol 3-phosphate to form 1-acyl-sn-glycerol 3-phosphate (lysophosphatidic acid or LPA). Third, the enzyme 1-acyl-sn-glycerol-3-phosphate acyltransferase converts LPA into phosphatidic acid (PA or 1,2-diacyl-sn-glycerol 3-phosphate) by esterifying an acyl-group to the sn-2 position of the glycerol backbone. PA is then transferred to the inner mitochondrial membrane to continue cardiolipin synthesis. Fourth, magnesium-dependent phosphatidate cytidylyltransferase catalyzes the conversion of PA into CDP-diacylglycerol. Fifth, CDP-diacylglycerol--glycerol-3-phosphate 3-phosphatidyltransferase synthesizes phosphatidylglycerophosphate (PGP). Sixth, phosphatidylglycerophosphatase and protein-tyrosine phosphatase dephosphorylates PGP to form phosphatidylglycerol (PG). Last, cardiolipin synthase catalyzes the synthesis of cardiolipin by transferring a phosphatidyl group from a second CDP-diacylglycerol to PG. It requires a divalent metal cation cofactor.

## References
PMID 15057822, PMID 22673903, PMID 15489334, PMID 15632090